A KEGG organism pathway
Organism: Methylomonas sp. DH-1 (Prokaryotes > Bacteria > other Gammaproteobacteria > Methylomonas)
Derived from the reference map by orthology, which does not show that the pathway is active here.
Only part of this genome's gene assignments is listed here.

Reactions:
- Acetyl-CoA => Malonyl-CoA. ATP + Acetyl-CoA + HCO3- <=> ADP + Orthophosphate + Malonyl-CoA (R00742, EC 6.4.1.2). Catalysed by acetyl-CoA carboxylase carboxyl transferase subunit alpha: AYM39_04415.
- Succinate <=> Fumarate. Quinone + Succinate <=> Hydroquinone + Fumarate (R02164, EC 1.3.5.1). Catalysed by succinate dehydrogenase flavoprotein subunit: AYM39_09370.
- L-Malyl-CoA <=> Acetyl-CoA + Glyoxylate (R00473, EC 4.1.3.24). Catalysed by malyl-CoA/(S)-citramalyl-CoA lyase: AYM39_08385.
- Propanoyl-CoA => L-erythro-3-Methylmalyl-CoA. Propanoyl-CoA + Glyoxylate <=> L-erythro-3-Methylmalyl-CoA (R00934, EC 4.1.3.24). Catalysed by malyl-CoA/(S)-citramalyl-CoA lyase: AYM39_08385.
- (3S)-Citramalyl-CoA <=> Acetyl-CoA + Pyruvate (R00237, EC 4.1.3.25). Catalysed by malyl-CoA/(S)-citramalyl-CoA lyase: AYM39_08385.
- Acetyl-CoA => Pyruvate. 2 Reduced ferredoxin + Acetyl-CoA + CO2 + 2 H+ <=> 2 Oxidized ferredoxin + Pyruvate + CoA (R01196, EC 1.2.7.1). Catalysed by pyruvate-ferredoxin/flavodoxin oxidoreductase: AYM39_15430.
- Acetyl-CoA => Pyruvate. Pyruvate + CoA + Oxidized flavodoxin <=> Acetyl-CoA + CO2 + Reduced flavodoxin (R10866, EC 1.2.8.1). Catalysed by pyruvate-ferredoxin/flavodoxin oxidoreductase: AYM39_15430.
- Pyruvate => Phosphoenolpyruvate. ATP + Pyruvate + H2O <=> AMP + Phosphoenolpyruvate + Orthophosphate (R00199, EC 2.7.9.2). Catalysed by pyruvate, water dikinase: AYM39_13160.
- Pyruvate => Oxaloacetate. ATP + Pyruvate + HCO3- <=> ADP + Orthophosphate + Oxaloacetate (R00344, EC 6.4.1.1). Catalysed by pyruvate carboxylase subunit A: AYM39_19225.
- Succinate => Succinyl-CoA. ATP + Succinate + CoA <=> ADP + Orthophosphate + Succinyl-CoA (R00405, EC 6.2.1.5). Catalysed by succinyl-CoA synthetase beta subunit: sucC (AYM39_18050).
- Isocitrate => cis-Aconitate. Isocitrate <=> cis-Aconitate + H2O (R01900, EC 4.2.1.3). Catalysed by aconitate hydratase 2 / 2-methylisocitrate dehydratase: AYM39_11390.
- cis-Aconitate => Citrate. Citrate <=> cis-Aconitate + H2O (R01325, EC 4.2.1.3). Catalysed by aconitate hydratase 2 / 2-methylisocitrate dehydratase: AYM39_11390.
- 10-Formyltetrahydrofolate => 5,10-Methenyltetrahydrofolate. 5,10-Methenyltetrahydrofolate + H2O <=> 10-Formyltetrahydrofolate + H+ (R01655, EC 3.5.4.9). Catalysed by methenyltetrahydrofolate cyclohydrolase: AYM39_14560.
- Acetyl phosphate <=> Acetate. ATP + Acetate <=> ADP + Acetyl phosphate (R00315, EC 2.7.2.1). Catalysed by acetate kinase: AYM39_05570.

This pathway is Carbon fixation pathways in prokaryotes - Methylomonas sp. DH-1.
KEGG pathway mdh00720
Class: Metabolism > Energy metabolism

Modules complete in this genome:
- Phosphate acetyltransferase-acetate kinase pathway, acetyl-CoA => acetate (M00579)
